Folate biosynthesis in Campylobacter hominis ATCC BAA 381
Subsystem of EMBL GEMs Campylobacter hominis ATCC BAA 381, a genome-scale metabolic model of Campylobacter hominis ATCC BAA 381. It holds 3 reactions and 2 genes.
The model file names no subsystems; reactions are grouped by the subsystem or pathway that their identifiers have in BiGG, VMH, KEGG or MetaCyc, so a group may be only a fragment of its pathway.

- Dihydroneopterin → Glycolaldehyde + 2 Amino 4 hydroxy 6 hydroxymethyl 7 8 dihydropteridine in the cytosol. Dihydroneopterin aldolase, encoded by WP_012109063.1.
- 4-Aminobenzoate + 2 Amino 4 hydroxy 6 hydroxymethyl 7 8 dihydropteridine → Dihydropteroate + H2O in the cytosol. Dihydropteroate synthase, encoded by WP_012108859.1.
- Chorismate + Ammonium → 4-amino-4-deoxychorismate + H2O in the cytosol. PABB (EC 2.6.1.85), no gene assigned.

Genes: WP_012109063.1, WP_012108859.1